One subsystem of AGORA2 Staphylococcus aureus subsp aureus 112808A, a genome-scale metabolic model of Staphylococcus aureus subsp aureus 112808A, version 2.01: 180 reactions and 113 genes.

- ATP + H2O -> ADP + H+ + phosphate in the cytosol. Demand for ATP, Cytosolic, no gene assigned.
- -> DNA replication in the cytosol. DNA replication, encoded by M140OLGA_RS09940 and M140OLGA_RS09060 and M140OLGA_RS09660 and M140OLGA_RS13140 and M140OLGA_RS13135 and M140OLGA_RS09655 and M140OLGA_RS04840 and M140OLGA_RS13505 and M140OLGA_RS09935 and unknown gene and M140OLGA_RS10380 and M140OLGA_RS14065 and M140OLGA_RS15910 and M140OLGA_RS15905 and M140OLGA_RS04730 and M140OLGA_RS08970 and unknown gene and (M140OLGA_RS06615 or M140OLGA_RS05200 or M140OLGA_RS14180 or M140OLGA_RS14185) and M140OLGA_RS04655 and M140OLGA_RS16345 and M140OLGA_RS09675 and M140OLGA_RS09680 and M140OLGA_RS10260.
- -> Protein biosynthesis in the cytosol. Protein biosynthesis, encoded by M140OLGA_RS08945 and M140OLGA_RS10325 and (M140OLGA_RS17350 or M140OLGA_RS10205 or M140OLGA_RS05475) and M140OLGA_RS08875 and M140OLGA_RS09195 and M140OLGA_RS08950 and M140OLGA_RS09305 and (M140OLGA_RS16175 or M140OLGA_RS16180) and M140OLGA_RS07235 and M140OLGA_RS04625 and M140OLGA_RS15330 and M140OLGA_RS05585 and M140OLGA_RS09145 and M140OLGA_RS10530 and M140OLGA_RS12850 and M140OLGA_RS16315 and M140OLGA_RS16475 and M140OLGA_RS07245 and M140OLGA_RS10375 and M140OLGA_RS15335 and M140OLGA_RS10585 and M140OLGA_RS04710 and M140OLGA_RS09365 and M140OLGA_RS07285 and M140OLGA_RS06620 and M140OLGA_RS09390 and M140OLGA_RS04820 and M140OLGA_RS15930 and M140OLGA_RS15925 and M140OLGA_RS07260 and M140OLGA_RS07210 and M140OLGA_RS09395 and M140OLGA_RS07325 and M140OLGA_RS07335 and M140OLGA_RS07300 and M140OLGA_RS07215 and unknown gene and M140OLGA_RS09355 and M140OLGA_RS07270 and M140OLGA_RS13415 and M140OLGA_RS09315 and M140OLGA_RS09650 and M140OLGA_RS15935 and M140OLGA_RS07170 and M140OLGA_RS04780 and M140OLGA_RS07275 and M140OLGA_RS07205 and M140OLGA_RS09360 and M140OLGA_RS07290 and M140OLGA_RS10590 and M140OLGA_RS09725 and M140OLGA_RS10665 and unknown genes and M140OLGA_RS07240 and M140OLGA_RS07195 and M140OLGA_RS07330 and M140OLGA_RS07305 and M140OLGA_RS07310 and M140OLGA_RS05085 and M140OLGA_RS04695 and M140OLGA_RS12010 and M140OLGA_RS07165 and M140OLGA_RS07315 and M140OLGA_RS04930 and M140OLGA_RS04540 and M140OLGA_RS07255 and M140OLGA_RS09695 and M140OLGA_RS10655 and M140OLGA_RS07295 and M140OLGA_RS07250 and M140OLGA_RS08965 and (M140OLGA_RS05480 or M140OLGA_RS07265) and M140OLGA_RS06610 and M140OLGA_RS16220 and M140OLGA_RS07320 and M140OLGA_RS07280.
- -> RNA transcription in the cytosol. RNA transcription, encoded by M140OLGA_RS10255 and M140OLGA_RS04575 and unknown gene and M140OLGA_RS07200 and M140OLGA_RS07660 and M140OLGA_RS09380 and M140OLGA_RS09645 and M140OLGA_RS09375 and M140OLGA_RS04700 and M140OLGA_RS13430 and M140OLGA_RS04735 and unknown gene and M140OLGA_RS07665.
Boundary reactions, cytosol, leaves the system: 4-Hydroxy-benzyl alcohol; 5-deoxyribose; 5-Methylthio-D-ribose; S-Adenosyl-4-methylthio-2-oxobutanoate; Hydroquinone; Sodium; Biotin; 5-Deoxyadenosine; teichuronic acid (GlcA + GalNac, 45 repeating unit).
Boundary reactions, cytosol, both ways: 4,5-dihydroxy-2,3-pentanedione; Produced biomass; Peptidoglycan polymer (n-1 subunits); Sulfur.
Boundary reactions, extracellular space, both ways: 2-Oxobutanoate; 4-Amino-5-hydroxymethyl-2-methylpyrimidine; 5-Aminosalicylic Acid (Mesalamine); Acetate; N-Acetyl-5-Aminosalicylic Acid; Acetaldehyde; N-acetyl-D-glucosamine; N-Acetylisoniazid; N-acetylneuraminate; (R)-Acetoin; Adenine; Adenosine; Adenosylcobalamin; 2-Oxoglutarate; D-alanine; L-alanine; L-alanyl-L-aspartate; L-alanyl-L-glutamine; L-alanyl-L-glutamate; L-alanylglycine; L-alanyl-L-histidine; L-alanyl-L-leucine; L-alanyl-L-threonine; L-arabinose; Arbutin; L-arginine; Arsenobetaine; arsenite; arsenate; L-aspartate; Biotin; benzoate; Benzamide; calcium(2+); Cob(I)alamin; Cadmium; L-cysteinylglycine; Choline; Choline sulfate; Citrate; Chloride; Carbon dioxide; Co2+; L-Carnitine; crotonobetaine; Cu2+; L-cysteine; Cytidine; 2-deoxyadenosine; Deoxycytidine; Gemcitabine; 2,2-Difluorodeoxyuridine; Deoxyguanosine; Diacetyl; Deoxyinosine; 2-deoxy-D-ribose; Deoxyuridine; Ethanol; formaldehyde; Fe2+; Fe3+; Ferrichrome; Folate; Formate; D-Fructose; L-Fucose 1-phosphate; D-Glucose 6-phosphate; D-Galactose; galactitol; D-Glucosamine; gamma-butyrobetaine; D-glucose; D-gluconate; L-glutamine; L-glutamate; Glycine; Glycyl-L-asparagine; Glycyl-L-aspartate; glycine betaine; Glycerol; Glycerol 3-phosphate; Gly-Cys; Glycyl-L-glutamine; Glycyl-L-glutamate; Glycylleucine; Glycyl-L-methionine; Glycylphenylalanine; Glycylproline; Glycyl-L-tyrosine; proton; Water; Hydrogen sulfide; Hg2+; L-histidine; L-isoleucine; Inosine; Isoniazid; potassium; D-lactate; L-lactate; Lactose; L-leucine; L-lysine; L-malate; Maltose; Maltohexaose; maltotriose; D-Mannose; D-Mannose 6-phosphate; methanol; D-Methionine; L-methionine; L-methionyl-L-alanine; L-methionine-R-sulfoxide; L-Methionine Sulfoxide; magnesium; Mn2+; D-Mannitol; Menaquinone 7; Menaquinone 8; Nitrous oxide; Sodium; Nicotinate; Nicotinamide; Ammonium; nickel; Nitric oxide; Nitrite; Nitrate; O2; Ornithine; Lead; Protoheme; hydrogenphosphate; Pimelate; (R)-Pantothenate; Diphosphate; L-proline; Putrescine; R406; R788 (Fostamatinib); D-ribose; Riboflavin; Salicin; D-glucitol; D-serine; L-serine; Siroheme; sulfate; Spermidine.
Boundary reactions, extracellular space, both ways: Succinate; Sucrose; Thiamin; Thymidine; trimethylamine; Trimethylamine N-oxide; Trehalose; uracil; Urea; Uridine; L-valine; Xanthine; Zinc.

Subsystem: Exchange/demand reaction